Path2Models BMID000000141253: Valine, leucine and isoleucine degradation
Organism: Sodalis glossinidius (strain morsitans)
10 reactions and 8 genes.
The model assigns no subsystems; reactions are grouped by the KEGG pathway of their KEGG reaction, so a group may be only a fragment of its pathway. Arrows are two-way because the pipeline did not curate directions.

1. L-Isoleucine:oxygen oxidoreductase (deaminating), EC 1.4.3.2
   H2O + L-isoleucine zwitterion + dioxygen <-> NH4(+) + hydrogen peroxide + (S)-3-methyl-2-oxovalerate  (intracellular)
   Genes: SG2395
   KEGG R02197

2. L-Isoleucine:2-oxoglutarate aminotransferase, EC 2.6.1.42, 2.6.1.67
   2-oxoglutarate + L-isoleucine zwitterion <-> (S)-3-methyl-2-oxovalerate + L-glutamate  (intracellular)
   Genes: SG2395
   KEGG R02199

3. R07603, EC 1.2.4.4
   2 H(+) + (S)-3-methyl-2-oxovalerate + Thiamine diphosphate <-> CO(2) + 2-Methyl-1-hydroxybutyl-TPP  (intracellular)
   Genes: SG0469
   KEGG R07603

4. R07604, EC 1.2.4.4
   H(+) + [Dihydrolipoyllysine-residue (2-methylpropanoyl)transferase] S-(2-methylbutanoyl)dihydrolipoyllysine + Thiamine diphosphate <-> 2-Methyl-1-hydroxybutyl-TPP + Enzyme N6-(lipoyl)lysine  (intracellular)
   Genes: SG0469
   KEGG R07604

5. enzyme N6-(dihydrolipoyl)lysine:NAD+ oxidoreductase, EC 1.8.1.4
   H(+) + NADH(2-) + Enzyme N6-(lipoyl)lysine <-> dihydrolipoylprotein + NAD(+)  (intracellular)
   Genes: SG0469 or SG0876 or SG0877 or SG0467 or SG0468
   KEGG R07618

6. (S)-2-methylbutanoyl-CoA:enzyme N6-(dihydrolipoyl)lysine S-(2-methylbutanoyl)transferase, EC 2.3.1.168
   dihydrolipoylprotein + 2-methylbutanoyl-CoA <-> CoA + [Dihydrolipoyllysine-residue (2-methylpropanoyl)transferase] S-(2-methylbutanoyl)dihydrolipoyllysine  (intracellular)
   Genes: SG0469
   KEGG R03174

7. L-leucine:NAD+ oxidoreductase (deaminating), EC 1.4.1.9
   H(+) + NADH(2-) + NH4(+) + 4-methyl-2-oxopentanoate <-> L-leucine zwitterion + H2O + NAD(+)  (intracellular)
   Genes: SG2395
   KEGG R01088

8. L-Leucine:2-oxoglutarate aminotransferase, EC 2.6.1.42, 2.6.1.6, 2.6.1.67
   4-methyl-2-oxopentanoate + L-glutamate <-> L-leucine zwitterion + 2-oxoglutarate  (intracellular)
   Genes: SG2395
   KEGG R01090

9. L-Valine:2-oxoglutarate aminotransferase, EC 2.6.1.42, 2.6.1.6
   3-methyl-2-oxobutanoate + L-glutamate <-> L-valine zwitterion + 2-oxoglutarate  (intracellular)
   Genes: SG2395 or SG0009 or SG1602
   KEGG R01214

10. L-Valine:NAD+ oxidoreductase(deaminating), EC 1.4.1.23, 1.4.1.9
   H(+) + NADH(2-) + NH4(+) + 3-methyl-2-oxobutanoate <-> L-valine zwitterion + H2O + NAD(+)  (intracellular)
   Genes: SG0009 or SG1602 or SG2395
   KEGG R01434

Genes: SG0469, SG0876, SG0877, SG0467, SG0468, SG2395, SG0009, SG1602